One subsystem of Path2Models BMID000000142760, a genome-scale metabolic model of Mycobacterium massiliense str. GO 06: 14 reactions and 23 genes.
The model assigns no subsystems; reactions are grouped by the KEGG pathway of their KEGG reaction, so a group may be only a fragment of its pathway. Arrows are two-way because the pipeline did not curate directions.

reaction | equation | compartment | EC | gene rule | PMID
butanoyl-CoA:acetyl-CoA C-butanoyltransferase | CoA + 3-oxohexanoyl-CoA ⇌ acetyl-CoA(4-) + butanoyl-CoA | intracellular | 2.3.1.155, 2.3.1.16, 2.3.1.9 | MYCMA_0309 or MYCMA_0318 or MYCMA_0436 or MYCMA_0634 or MYCMA_0790 or MYCMA_2468 | -
(S)-hydroxyhexanoyl-CoA:NAD+ oxidoreductase | H(+) + NADH(2-) + 3-oxohexanoyl-CoA ⇌ (S)-3-hydroxyhexanoyl-CoA + NAD(+) | intracellular | 1.1.1.211, 1.1.1.35 | MYCMA_0437 | -
(S)-Hydroxyhexanoyl-CoA hydro-lyase | H2O + trans-hex-2-enoyl-CoA ⇌ (S)-3-hydroxyhexanoyl-CoA | intracellular | 4.2.1.-, 4.2.1.17, 4.2.1.74 | MYCMA_0313 or MYCMA_0437 or MYCMA_0508 or MYCMA_0569 or MYCMA_0628 or MYCMA_0630 or MYCMA_1496 or MYCMA_1711 or MYCMA_1847 or MYCMA_1864 or MYCMA_2134 or MYCMA_2135 or MYCMA_2318 or MYCMA_2535 | -
(S)-hydroxyoctanoyl-CoA:NAD+ oxidoreductase | H(+) + NADH(2-) + 3-oxooctanoyl-CoA ⇌ (S)-3-hydroxyoctanoyl-CoA + NAD(+) | intracellular | 1.1.1.211, 1.1.1.35 | MYCMA_0437 | -
(S)-Hydroxyoctanoyl-CoA hydro-lyase | H2O + trans-oct-2-enoyl-CoA ⇌ (S)-3-hydroxyoctanoyl-CoA | intracellular | 4.2.1.17, 4.2.1.74 | MYCMA_0313 or MYCMA_0437 or MYCMA_0508 or MYCMA_0569 or MYCMA_0628 or MYCMA_0630 or MYCMA_1496 or MYCMA_1711 or MYCMA_1847 or MYCMA_1864 or MYCMA_2134 or MYCMA_2135 or MYCMA_2318 or MYCMA_2535 | -
(S)-hydroxydecanoyl-CoA:NAD+ oxidoreductase | H(+) + NADH(2-) + 3-oxodecanoyl-CoA ⇌ (S)-3-hydroxydecanoyl-CoA + NAD(+) | intracellular | 1.1.1.211, 1.1.1.35 | MYCMA_0437 | -
(S)-Hydroxydecanoyl-CoA hydro-lyase | H2O + trans-dec-2-enoyl-CoA ⇌ (S)-3-hydroxydecanoyl-CoA | intracellular | 4.2.1.17, 4.2.1.74 | MYCMA_0313 or MYCMA_0437 or MYCMA_0508 or MYCMA_0569 or MYCMA_0628 or MYCMA_0630 or MYCMA_1496 or MYCMA_1711 or MYCMA_1847 or MYCMA_1864 or MYCMA_2134 or MYCMA_2135 or MYCMA_2318 or MYCMA_2535 | -
(S)-3-hydroxydodecanoyl-CoA:NAD+ oxidoreductase | H(+) + NADH(2-) + 3-oxolauroyl-CoA ⇌ (S)-3-hydroxylauroyl-CoA + NAD(+) | intracellular | 1.1.1.211, 1.1.1.35 | MYCMA_0437 | -
(S)-3-Hydroxydodecanoyl-CoA hydro-lyase | H2O + trans-dodec-2-enoyl-CoA(4-) ⇌ (S)-3-hydroxylauroyl-CoA | intracellular | 4.2.1.17, 4.2.1.74 | MYCMA_0313 or MYCMA_0437 or MYCMA_0508 or MYCMA_0569 or MYCMA_0628 or MYCMA_0630 or MYCMA_1496 or MYCMA_1711 or MYCMA_1847 or MYCMA_1864 or MYCMA_2134 or MYCMA_2135 or MYCMA_2318 or MYCMA_2535 | -
(S)-3-Hydroxytetradecanoyl-CoA:NAD+ oxidoreductase | H(+) + NADH(2-) + 3-oxotetradecanoyl-CoA ⇌ (S)-3-hydroxytetradecanoyl-CoA + NAD(+) | intracellular | 1.1.1.211, 1.1.1.35 | MYCMA_0437 | -
(S)-3-Hydroxytetradecanoyl-CoA hydro-lyase | H2O + trans-tetradec-2-enoyl-CoA ⇌ (S)-3-hydroxytetradecanoyl-CoA | intracellular | 4.2.1.17, 4.2.1.74 | MYCMA_0313 or MYCMA_0437 or MYCMA_0508 or MYCMA_0569 or MYCMA_0628 or MYCMA_0630 or MYCMA_1496 or MYCMA_1711 or MYCMA_1847 or MYCMA_1864 or MYCMA_2134 or MYCMA_2135 or MYCMA_2318 or MYCMA_2535 | -
(S)-3-Hydroxyhexadecanoyl-CoA:NAD+ oxidoreductase | H(+) + NADH(2-) + 3-oxopalmitoyl-CoA(4-) ⇌ NAD(+) + (S)-3-hydroxypalmitoyl-CoA | intracellular | 1.1.1.211, 1.1.1.35 | MYCMA_0437 | -
(S)-3-Hydroxyhexadecanoyl-CoA hydro-lyase | H2O + (E)-hexadec-2-enoyl-CoA ⇌ (S)-3-hydroxypalmitoyl-CoA | intracellular | 4.2.1.17, 4.2.1.74 | MYCMA_0313 or MYCMA_0437 or MYCMA_0508 or MYCMA_0569 or MYCMA_0628 or MYCMA_0630 or MYCMA_1496 or MYCMA_1711 or MYCMA_1847 or MYCMA_1864 or MYCMA_2134 or MYCMA_2135 or MYCMA_2318 or MYCMA_2535 | -
Palmitoyl-CoA hydrolase | H2O + palmitoyl-CoA ⇌ H(+) + palmitate + CoA | intracellular | 3.1.2.2, 3.1.2.22 | MYCMA_1428 or MYCMA_1600 or MYCMA_1037 | -

Genes: MYCMA_0309, MYCMA_0318, MYCMA_0436, MYCMA_0634, MYCMA_0790, MYCMA_2468, MYCMA_0437, MYCMA_0313, MYCMA_0508, MYCMA_0569, MYCMA_0628, MYCMA_0630, MYCMA_1496, MYCMA_1711, MYCMA_1847, MYCMA_1864, MYCMA_2134, MYCMA_2135, MYCMA_2318, MYCMA_2535, MYCMA_1428, MYCMA_1600, MYCMA_1037

Subsystem: Fatty acid elongation